1496.17314.PATRIC.KEGGprot.bhi (csbl/cdifficile_diet_interactions): Terpenoid backbone biosynthesis
Organism: an organism or community that the file does not name
16 reactions and 14 genes.
The model file names no subsystems; reactions are grouped by the subsystem or pathway that their identifiers have in BiGG, VMH, KEGG or MetaCyc, so a group may be only a fragment of its pathway.
Identifiers like cdf:CD630_35660 are KEGG genes, often of other species, which seem to stand in for this genome's matching genes.

1. Cdp-Me Kinase (rxn27525_c), EC 2.7.1.148
   4--cytidine5-diphospho-2-C-methyl-D-erythritol + ATP ⇌ 2-phospho-4--cytidine5-diphospho-2-C-methyl-D-erythritol + ADP + H+  (cytosol)
   Genes: cdf:CD630_35660

2. 1-Deoxy-D-xylulose-5-phosphate isomeroreductase (rxn19646_c), EC 1.1.1.267
   2-C-methyl-D-erythritol4-phosphate + NADP ⇌ NADPH + H+ + 1-deoxy-D-xylulose5-phosphate  (cytosol)
   Genes: psim:KR76_10670 or cdc:CD196_1994

3. 2-C-methyl-D-erythritol 2,4-cyclodiphosphate synthase (rxn28646_c), EC 4.6.1.12
   2-C-methyl-D-erythritol2-4-cyclodiphosphate + CMP → 2-phospho-4--cytidine5-diphospho-2-C-methyl-D-erythritol  (cytosol)
   Genes: cdf:CD630_00480

4. (E)-4-hydroxy-3-methylbut-2-en-1-yl-diphosphate:oxidized ferredoxin (rxn32619_c), EC 1.17.7.1
   2 H+ + 2-C-methyl-D-erythritol2-4-cyclodiphosphate + 2 Reducedferredoxin ⇌ H2O + 1-Hydroxy-2-methyl-2-butenyl 4-diphosphate + 2 Oxidizedferredoxin  (cytosol)
   Genes: cdf:CD630_21280

5. (E)-4-hydroxy-3-methylbut-2-en-1-yl diphosphate reductase (rxn26481_c), EC 1.17.1.2
   1-Hydroxy-2-methyl-2-butenyl 4-diphosphate + NADH + H+ → DMAPP + H2O + NAD  (cytosol)
   Genes: tfr:BR63_04245 or cdf:CD630_18180 or sth:STH1670

6. (2E,6E)-farnesyl diphosphate synthetase (rxn38135_c), EC 2.5.1.1
   Isopentenyldiphosphate + DMAPP → PPi + H+ + Geranyldiphosphate  (cytosol)
   Genes: cdf:CD630_12050

7. (2E,6E)-farnesyl diphosphate synthase (rxn38104_c), EC 2.5.1.10
   Geranyldiphosphate + Isopentenyldiphosphate → PPi + H+ + Farnesyldiphosphate  (cytosol)
   Genes: cdf:CD630_12050

8. Heppp Synthase (rxn29019_c), EC 2.5.1.30
   Farnesyldiphosphate + 4 Isopentenyldiphosphate → all-trans-Heptaprenyl diphosphate + 4 PPi + 4 H+  (cytosol)
   Genes: sth:STH903 or cdf:CD630_32720

9. Trans,Trans-Farnesyl-Diphosphate:Isopentenyl-Diphosphate Farnesyltranstransferase (rxn38099_c), EC 2.5.1.29
   Isopentenyldiphosphate + Farnesyldiphosphate → Geranylgeranyl diphosphate + PPi + H+  (cytosol)
   Genes: cdf:CD630_12050

10. Geranylgeranyl-Diphosphate:Isopentenyl-Diphosphate Transtransferase (Adding 5 Isopentenyl Units) (rxn16111_c), EC 2.5.1.85
   5 Isopentenyldiphosphate + Geranylgeranyl diphosphate → Solanesyl diphosphate + 5 PPi + 5 H+  (cytosol)

11. Isopentenylpyrophosphate Isomerase (rxn19936_c), EC 5.3.3.2
   Isopentenyldiphosphate ⇌ DMAPP  (cytosol)
   Genes: mcol:MCOLE_v1c04920

12. (E)-4-hydroxy-3-methylbut-2-en-1-yl diphosphate reductase (rxn19956_c), EC 1.17.1.2
   NADPH + H+ + 1-Hydroxy-2-methyl-2-butenyl 4-diphosphate → H2O + NADP + Isopentenyldiphosphate  (cytosol)
   Genes: tfr:BR63_04245 or cdf:CD630_18180 or sth:STH1670

13. Di-Trans,Poly-Cis-Decaprenyl-Diphosphate:Isopentenyl-Diphosphate (rxn32376_c), EC 2.5.1.31
   7 Isopentenyldiphosphate + trans,trans,cis-Geranylgeranyl diphosphate → 7 PPi + 7 H+ + Bactoprenyl diphosphate  (cytosol)
   Genes: cdf:CD630_21360 or cdf:CD630_27620

14. Isopentenyl Phosphate Kinase (rxn20839_c), EC 2.7.4.-, 2.7.4.26
   ATP + H+ + Isopentenyl phosphate ⇌ ADP + Isopentenyldiphosphate  (cytosol)

15. ATP:(R)-mevalonate 5-phosphotransferase (rxn01607_c), EC 2.7.1.36
   Mevalonic acid + ATP ⇌ 5-phosphomevalonate + ADP + H+  (cytosol)

16. (R)-Mevalonate:NADP+ oxidoreductase (CoA acylating) (rxn01501_c), EC 1.1.1.34
   2 NADP + CoA + Mevalonic acid ⇌ HMG-CoA + 2 NADPH + 2 H+  (cytosol)

Genes: cdf:CD630_35660, cdf:CD630_21360, cdf:CD630_27620, tfr:BR63_04245, cdf:CD630_18180, sth:STH1670, psim:KR76_10670, cdc:CD196_1994, sth:STH903, cdf:CD630_32720, cdf:CD630_12050, mcol:MCOLE_v1c04920, cdf:CD630_00480, cdf:CD630_21280